SRR9222232.asm1 (Gibbons-Lab/2021_microbiome_course_data): Mannan Metabolism
Organism: an organism or community that the file does not name
6 reactions.
The model file names no subsystems; reactions are grouped by the subsystem or pathway that their identifiers have in BiGG, VMH, KEGG or MetaCyc, so a group may be only a fragment of its pathway.

1. Hydrolysis of galactomannan
   Galactomannan(n=4 repeat units mannose, alpha-1,4 man) + 3 H2O -> D-Galactose + 3 D-Mannose  (cytosol)
   MetaNetX MNXR99988

2. Hydrolysis of galactomannan
   Galactomannan(n=6 repeat units mannose, alpha-1,4 man) + 5 H2O -> 2 D-Galactose + 4 D-Mannose  (cytosol)
   MetaNetX MNXR99990

3. Hydrolysis of glucomannan
   Glucomannan (n=4 repeat units, glc beta-1,4 man) + 3 H2O -> D-Glucose + 3 D-Mannose  (cytosol)
   MetaNetX MNXR100181

4. Hydrolysis of glucomannan
   Glucomannan (n=6 repeat units, glc beta-1,4 man) + 5 H2O -> 2 D-Glucose + 4 D-Mannose  (cytosol)
   MetaNetX MNXR100183

5. Mannase
   H2O + Mannotriose (beta-1,4) -> D-Mannose + Mannobiose (beta-1,4)  (cytosol)
   MetaNetX MNXR101387

6. Mannase
   H2O + Mannobiose (beta-1,4) -> 2 D-Mannose  (cytosol)
   MetaNetX MNXR101386